One subsystem of Lactobacillus crispatus JV-V01 (Tjmoutinho/Lactobacillus), a genome-scale metabolic model of Lactobacillus crispatus: 8 reactions and 7 genes.
The model file names no subsystems; reactions are grouped by the subsystem or pathway that their identifiers have in BiGG, VMH, KEGG or MetaCyc, so a group may be only a fragment of its pathway.

1. Succinate-semialdehyde:NADP+ oxidoreductase, EC 1.2.1.16, 1.2.1.79
   H2O + NADP + 4-Oxobutanoate => NADPH + Succinate + 2 H+  (cytosol)
   Genes: 491076_._4_._peg_._1698

2. N-Acetyl-L-aspartate amidohydrolase, EC 3.5.1.15
   H2O + N-Acetyl-L-aspartate <=> Acetate + L-Aspartate  (cytosol)
   Genes: 491076_._4_._peg_._1065

3. L-aspartate:L-glutamine amido-ligase (AMP-forming), EC 6.3.5.4
   H2O + ATP + L-Aspartate + L-Glutamine => PPi + AMP + L-Glutamate + 2 H+ + L-Asparagine  (cytosol)
   Genes: 491076_._4_._peg_._275

4. L-Glutamate:ammonia ligase (ADP-forming), EC 6.3.1.2
   ATP + NH3 + L-Glutamate => ADP + Phosphate + L-Glutamine + H+  (cytosol)
   Genes: 491076_._4_._peg_._1103

5. L-Aspartate:2-oxoglutarate aminotransferase, EC 2.6.1.1
   2-Oxoglutarate + L-Aspartate <=> L-Glutamate + Oxaloacetate  (cytosol)
   Genes: 491076_._4_._peg_._558

6. L-Aspartate:ammonia ligase (AMP-forming), EC 6.3.1.1, 6.3.5.4
   ATP + NH3 + L-Aspartate => PPi + AMP + 2 H+ + L-Asparagine  (cytosol)
   Genes: 491076_._4_._peg_._1232

7. Succinate-semialdehyde:NAD+ oxidoreductase, EC 1.2.1.16, 1.2.1.24
   H2O + NAD + 4-Oxobutanoate => NADH + Succinate + 2 H+  (cytosol)
   Genes: 491076_._4_._peg_._1698

8. Carbon-dioxide:ammonia ligase (ADP-forming,carbamate-phosphorylating), EC 6.3.4.16, 6.3.4.16-
   H2O + 2 ATP + CO2 + NH3 <=> 2 ADP + Phosphate + 3 H+ + Carbamoylphosphate  (cytosol)
   Genes: 491076_._4_._peg_._230

Genes: 491076_._4_._peg_._1698, 491076_._4_._peg_._275, 491076_._4_._peg_._1065, 491076_._4_._peg_._1232, 491076_._4_._peg_._1103, 491076_._4_._peg_._230, 491076_._4_._peg_._558

Subsystem: Alanine, aspartate and glutamate metabolism